One subsystem of EhellemATCC50504 (maureencarey/paradigm), a genome-scale metabolic model of an organism or community that the file does not name: 12 reactions and 12 genes.
The model file names no subsystems; reactions are grouped by the subsystem or pathway that their identifiers have in BiGG, VMH, KEGG or MetaCyc, so a group may be only a fragment of its pathway.

- Dihydroxyacetone phosphate → Glyceraldehyde 3-phosphate in the cytosol. Triose-phosphate isomerase (EC 5.3.1.1), encoded by EHEL_050360-t26_1-p1 or EHEL_110110-t26_1-p1.
- Glyceraldehyde 3-phosphate + NAD+ + Phosphate → 3-Phospho-D-glyceroyl phosphate + H+ + NADH in the cytosol. Glyceraldehyde-3-phosphate dehydrogenase (EC 1.2.1.12, 1.2.1.59), encoded by EHEL_070770-t26_1-p1.
- 3-Phospho-D-glyceroyl phosphate → 2 3 Disphospho D glycerate + H+ in the cytosol. Diphosphoglyceromutase (EC 5.4.2.4), encoded by EHEL_101070-t26_1-p1.
- D-Glycerate 2-phosphate → H2O + Phosphoenolpyruvate in the cytosol. Enolase (EC 4.2.1.11), encoded by EHEL_101720-t26_1-p1.
- ADP + H+ + Phosphoenolpyruvate → ATP + Pyruvate in the cytosol. Pyruvate kinase (EC 2.7.1.40), encoded by EHEL_090610-t26_1-p1.
- CoA + NAD+ + Pyruvate → Acetyl-CoA + CO2 + NADH in the cytosol. Pyruvate dehydrogenase (EC 1.2.4.1, 1.8.1.4, 1.2.1.51, 2.3.1.12), encoded by (EHEL_041090-t26_1-p1 and EHEL_091030-t26_1-p1) or EHEL_041090-t26_1-p1.
- D-Glycerate 2-phosphate → 3-Phospho-D-glycerate in the cytosol. Phosphoglycerate mutase (EC 5.4.2.11, 5.4.2.12, 5.4.2.1), encoded by EHEL_101070-t26_1-p1.
- 3-Phospho-D-glycerate + ATP → 3-Phospho-D-glyceroyl phosphate + ADP in the cytosol. Phosphoglycerate kinase (EC 2.7.2.3), encoded by EHEL_050360-t26_1-p1.
- Ethanol + NADP+ → Acetaldehyde + H+ + NADPH in the cytosol. Alcohol dehydrogenase (ethanol, NADP) (EC 1.1.1.71, 1.1.1.2), encoded by EHEL_010850-t26_1-p1.
- D-Glucose 1-phosphate → Alpha-D-glucose 6 phosphate in the cytosol. Phosphoglucomutase (EC 5.4.2.2, 5.4.2.5), encoded by EHEL_030240-t26_1-p1.
- D-Glucose 6-phosphate → D-Fructose 6-phosphate in the cytosol. Glucose-6-phosphate isomerase (EC 5.3.1.9), encoded by EHEL_050730-t26_1-p1.
- ATP + D-Fructose 6-phosphate → ADP + D-Fructose 1,6-bisphosphate + H+ in the cytosol. Phosphofructokinase (EC 2.7.1.11), encoded by (EHEL_030590-t26_1-p1 and EHEL_030590-t26_1-p1) or EHEL_030590-t26_1-p1.

Subsystem: Glycolysis / Gluconeogenesis